A KEGG organism pathway
Organism: Klebsiella pneumoniae PMK1 (Prokaryotes > Bacteria > Enterobacteria > Klebsiella)
Projected from a reference pathway through KEGG orthologs, so not all of it need apply to this organism.

[Reaction sequence 1]
1. Pyruvate + Thiamin diphosphate => 2-(alpha-Hydroxyethyl)thiamine diphosphate. Pyruvate + Thiamin diphosphate <=> 2-(alpha-Hydroxyethyl)thiamine diphosphate + CO2 (R00014, EC 1.2.4.1). Catalysed by pyruvate dehydrogenase E1 component: aceE (PMK1_02426).
2. 2-(alpha-Hydroxyethyl)thiamine diphosphate + Enzyme N6-(lipoyl)lysine <=> [Dihydrolipoyllysine-residue acetyltransferase] S-acetyldihydrolipoyllysine + Thiamin diphosphate (R03270, EC 1.2.4.1). Catalysed by pyruvate dehydrogenase E1 component: aceE.
3. [Dihydrolipoyllysine-residue acetyltransferase] S-acetyldihydrolipoyllysine <=> Acetyl-CoA + Enzyme N6-(dihydrolipoyl)lysine. Acetyl-CoA + Enzyme N6-(dihydrolipoyl)lysine <=> CoA + [Dihydrolipoyllysine-residue acetyltransferase] S-acetyldihydrolipoyllysine (R02569, EC 2.3.1.12). Catalysed by pyruvate dehydrogenase E2 component (dihydrolipoyllysine-residue acetyltransferase): aceF (PMK1_02427), pdhC (PMK1_02575).
* Alternative to steps 1-3: Pyruvate => Acetyl-CoA. Pyruvate + CoA + NAD+ <=> Acetyl-CoA + CO2 + NADH + H+ (R00209, EC 1.2.1.104). Catalysed by pyruvate dehydrogenase E1 component: aceE; dihydrolipoyl dehydrogenase: lpdA (PMK1_02428), lpd (PMK1_02574); pyruvate dehydrogenase E2 component (dihydrolipoyllysine-residue acetyltransferase): aceF, pdhC. Alternatively: 2 Reduced ferredoxin + Acetyl-CoA + CO2 + 2 H+ <=> 2 Oxidized ferredoxin + Pyruvate + CoA (R01196, EC 1.2.7.1). Catalysed by pyruvate-ferredoxin/flavodoxin oxidoreductase: nifJ (PMK1_03773). Alternatively: Pyruvate + CoA + Oxidized flavodoxin <=> Acetyl-CoA + CO2 + Reduced flavodoxin (R10866, EC 1.2.8.1). Catalysed by pyruvate-ferredoxin/flavodoxin oxidoreductase: nifJ.
4. Enzyme N6-(dihydrolipoyl)lysine <=> Enzyme N6-(lipoyl)lysine. Enzyme N6-(dihydrolipoyl)lysine + NAD+ <=> Enzyme N6-(lipoyl)lysine + NADH + H+ (R07618, EC 1.8.1.4). Catalysed by dihydrolipoyl dehydrogenase: lpdA, lpd.

[Reaction sequence 2]
1. Acetyl-CoA <=> Acetyl phosphate. Acetyl-CoA + Orthophosphate <=> CoA + Acetyl phosphate (R00230, EC 2.3.1.8). Catalysed by phosphotransacetylase: eutD (PMK1_00289); phosphate acetyltransferase: pta (PMK1_00185).
2. Acetyl phosphate <=> Acetate. ATP + Acetate <=> ADP + Acetyl phosphate (R00315, EC 2.7.2.1). Catalysed by acetate kinase: ackA (PMK1_00184).

[Reaction sequence 3]
1. Phosphoenolpyruvate + CO2 => Oxaloacetate. Orthophosphate + Oxaloacetate <=> H2O + Phosphoenolpyruvate + CO2 (R00345, EC 4.1.1.31). Catalysed by phosphoenolpyruvate carboxylase: ppc (PMK1_01735).
2. Oxaloacetate <=> (S)-Malate. (S)-Malate + NAD+ <=> Oxaloacetate + NADH + H+ (R00342, EC 1.1.1.37). Catalysed by malate dehydrogenase: mdh_1 (PMK1_01152).

[Further reactions]
* (S)-Malate <=> Pyruvate + CO2. (S)-Malate + NADP+ <=> Pyruvate + CO2 + NADPH + H+ (R00216, EC 1.1.1.40). Catalysed by malate dehydrogenase (oxaloacetate-decarboxylating)(NADP+): maeB (PMK1_00294).
* Pyruvate <=> Phosphoenolpyruvate. ATP + Pyruvate + H2O <=> AMP + Phosphoenolpyruvate + Orthophosphate (R00199, EC 2.7.9.2). Catalysed by pyruvate, water dikinase: ppsA (PMK1_04527).
* Phosphoenolpyruvate => Pyruvate. ATP + Pyruvate <=> ADP + Phosphoenolpyruvate (R00200, EC 2.7.1.40). Catalysed by pyruvate kinase: pykF (PMK1_04497), pykA (PMK1_04731).
* Acetyl phosphate => Acetate. Acetyl phosphate + H2O <=> Acetate + Orthophosphate (R00317, EC 3.6.1.7). Catalysed by acylphosphatase: yccX (PMK1_03330).
* Acetyl-CoA + Formate <=> Pyruvate. Acetyl-CoA + Formate <=> CoA + Pyruvate (R00212, EC 2.3.1.54). Catalysed by formate C-acetyltransferase: pflB (PMK1_03267), tdcE (PMK1_04653).
* Acetate <=> Acetyl adenylate. ATP + Acetate <=> Diphosphate + Acetyl adenylate (R00316, EC 6.2.1.1). Catalysed by acetyl-CoA synthetase: acs (PMK1_01951).
* Acetyl adenylate <=> Acetyl-CoA. Acetyl adenylate + CoA <=> AMP + Acetyl-CoA (R00236, EC 6.2.1.1). Catalysed by acetyl-CoA synthetase: acs.
* Acetyl-CoA => Acetoacetyl-CoA. 2 Acetyl-CoA <=> CoA + Acetoacetyl-CoA (R00238, EC 2.3.1.9). Catalysed by acetyl-CoA C-acetyltransferase: thlA_1 (PMK1_00750), thlA_2 (PMK1_04026), thlA_3 (PMK1_04416).
* Acetyl-CoA => (S)-Malate. (S)-Malate + CoA <=> Acetyl-CoA + H2O + Glyoxylate (R00472, EC 2.3.3.9). Catalysed by malate synthase: aceB (PMK1_01876).
* (S)-Malate <=> Pyruvate. (S)-Malate + NAD+ <=> Pyruvate + CO2 + NADH + H+ (R00214, EC 1.1.1.38). Catalysed by malate dehydrogenase (oxaloacetate-decarboxylating): maeA (PMK1_04190).
* Pyruvate => Acetate. Pyruvate + Ubiquinone + H2O <=> Acetate + Ubiquinol + CO2 (R03145, EC 1.2.5.1). Catalysed by pyruvate dehydrogenase (quinone): poxB (PMK1_03240).
* Acetyl-CoA => Malonyl-CoA. ATP + Acetyl-CoA + HCO3- <=> ADP + Orthophosphate + Malonyl-CoA (R00742, EC 6.4.1.2). Catalysed by acetyl-CoA carboxylase, biotin carboxylase subunit: accC (PMK1_01173); acetyl-CoA carboxylase carboxyl transferase subunit alpha: accA (PMK1_02506); acetyl-CoA carboxylase carboxyl transferase subunit beta: accD_1 (PMK1_00203); acetyl-CoA carboxylase biotin carboxyl carrier protein: accB (PMK1_01172).
* Acetyl-CoA <=> Acetate. Acetyl-CoA + Propanoate <=> Acetate + Propanoyl-CoA (R00928, EC 2.8.3.1). Catalysed by propionate CoA-transferase: ydiF (PMK1_04028).
* Acetyl-CoA => alpha-Isopropylmalate. alpha-Isopropylmalate + CoA <=> Acetyl-CoA + 3-Methyl-2-oxobutanoic acid + H2O (R01213, EC 2.3.3.13). Catalysed by 2-isopropylmalate synthase: leuA_1 (PMK1_00492), leuA_2 (PMK1_02388).
* Pyruvate <=> (R)-Lactate. (R)-Lactate + Quinone <=> Pyruvate + Hydroquinone (R11591, EC 1.1.5.12). Catalysed by D-lactate dehydrogenase (quinone): dld (PMK1_00057).
* (R)-Lactate <=> Pyruvate. (R)-Lactate + NAD+ <=> Pyruvate + NADH + H+ (R00704, EC 1.1.1.28). Catalysed by D-lactate dehydrogenase (quinone): dld; D-lactate dehydrogenase: ldhA_1 (PMK1_03776).
* Oxaloacetate <=> Phosphoenolpyruvate. ATP + Oxaloacetate <=> ADP + Phosphoenolpyruvate + CO2 (R00341, EC 4.1.1.49). Catalysed by phosphoenolpyruvate carboxykinase (ATP): pckA_1 (PMK1_01277), pckA_2 (PMK1_04646).
* Phosphoenolpyruvate => Pyruvate. Nucleoside triphosphate + Pyruvate <=> NDP + Phosphoenolpyruvate (R02320, EC 2.7.1.40). Catalysed by pyruvate kinase: pykF, pykA.
* Oxaloacetate => Pyruvate. Oxaloacetate + 2 Sodium cation <=> Pyruvate + CO2 + 2 Sodium cation (R12212, EC 7.2.4.2). Catalysed by oxaloacetate decarboxylase (Na+ extruding) subunit alpha: PMK1_01145; oxaloacetate decarboxylase (Na+ extruding) subunit gamma: oadG (PMK1_01146); carboxybiotin decarboxylase: oadB (PMK1_01144).
* (S)-Malate <=> Fumarate. (S)-Malate <=> Fumarate + H2O (R01082, EC 4.2.1.2). Catalysed by fumarate hydratase D: PMK1_04496; fumarate hydratase, class I: fumA (PMK1_03834), fumB (PMK1_03865); fumarate hydratase, class II: fumC (PMK1_03835).
* Fumarate => Succinate. Quinone + Succinate <=> Hydroquinone + Fumarate (R02164, EC 1.3.5.1). Catalysed by succinate dehydrogenase flavoprotein subunit: frdA (PMK1_02023); succinate dehydrogenase iron-sulfur subunit: frdB (PMK1_02022); succinate dehydrogenase subunit C: frdC (PMK1_02021); succinate dehydrogenase subunit D: frdD (PMK1_02020).
* (S)-Malate <=> Oxaloacetate. (S)-Malate + FAD <=> Oxaloacetate + FADH2 (R01257, EC 1.1.5.4). Catalysed by malate dehydrogenase (quinone): mqo_1 (PMK1_00127), mqo_2 (PMK1_03873).
* (S)-Lactate => Pyruvate. (S)-Lactate + 2 Ferricytochrome c <=> Pyruvate + 2 Ferrocytochrome c + 2 H+ (R00196, EC 1.1.2.3). Catalysed by L-lactate dehydrogenase (cytochrome): lldD_1 (PMK1_01453), lldD_2 (PMK1_04509).
* (S)-Lactate <=> Pyruvate. (S)-Lactate + NAD+ <=> Pyruvate + NADH + H+ (R00703, EC 1.1.1.27). Catalysed by L-lactate dehydrogenase: ldhA_2 (PMK1_03961).
* Ethanol <=> Acetaldehyde. Ethanol + NADP+ <=> Acetaldehyde + NADPH + H+ (R00746, EC 1.1.1.2). Catalysed by alcohol/geraniol dehydrogenase (NADP+): adhA (PMK1_02151); alcohol dehydrogenase (NADP+): yahK (PMK1_01530).
* Acetaldehyde <=> Acetyl-CoA. Acetaldehyde + CoA + NAD+ <=> Acetyl-CoA + NADH + H+ (R00228, EC 1.2.1.10). Catalysed by aldehyde dehydrogenase: adhE_1 (PMK1_00286); acetaldehyde dehydrogenase / alcohol dehydrogenase: adhE_4 (PMK1_04566); acetaldehyde dehydrogenase: mhpF (PMK1_04482).
* Acetaldehyde <=> Acetate. Acetaldehyde + NADP+ + H2O <=> Acetate + NADPH + H+ (R00711, EC 1.2.1.-). Catalysed by aldehyde dehydrogenase: aldB (PMK1_00466).
* Ethanol <=> Acetaldehyde. Ethanol + NAD+ <=> Acetaldehyde + NADH + H+ (R00754, EC 1.1.1.1). Catalysed by S-(hydroxymethyl)glutathione dehydrogenase / alcohol dehydrogenase: frmA (PMK1_04295), frmA (PMK1_a00028); alcohol dehydrogenase: eutG (PMK1_00284); acetaldehyde dehydrogenase / alcohol dehydrogenase: adhE_4; alcohol dehydrogenase, propanol-preferring: adhP (PMK1_04195); alcohol dehydrogenase: adhB (PMK1_01696).
* (R)-S-Lactoylglutathione => (R)-Lactate. (R)-S-Lactoylglutathione + H2O <=> Glutathione + (R)-Lactate (R01736, EC 3.1.2.6). Catalysed by hydroxyacylglutathione hydrolase: gloB (PMK1_02532), pksB (PMK1_03291).
* (R)-Lactaldehyde <=> Methylglyoxal. (R)-Lactaldehyde + NAD+ <=> Methylglyoxal + NADH + H+ (R02527, EC 1.1.1.79). Catalysed by glyoxylate/hydroxypyruvate reductase: ghrA_1 (PMK1_00452), ghrA_2 (PMK1_03395).
* Methylglyoxal => Pyruvate. Methylglyoxal + NAD+ + H2O <=> Pyruvate + NADH + H+ (R00203, EC 1.2.1.22). Catalysed by lactaldehyde dehydrogenase / glycolaldehyde dehydrogenase: aldA (PMK1_03819).
* (S)-Lactaldehyde => (S)-Lactate. (S)-Lactaldehyde + NAD+ + H2O <=> (S)-Lactate + NADH + H+ (R01446, EC 1.2.1.22). Catalysed by lactaldehyde dehydrogenase / glycolaldehyde dehydrogenase: aldA.
* (R)-S-Lactoylglutathione <=> Methylglyoxal. (R)-S-Lactoylglutathione <=> Glutathione + Methylglyoxal (R02530, EC 4.4.1.5). Catalysed by lactoylglutathione lyase: gloA (PMK1_04333), PMK1_04364.

[Other genes on the map]
* ghrB (PMK1_01416): Glyoxylate/hydroxypyruvate reductase [K00090; EC 1.1.1.79, 1.1.1.81, 1.1.1.215]
* PMK1_04678: Ureidoglycolate lyase [K29029; EC 5.3.2.2]
* [EC:4.2.1.2]

The pathway described above: Pyruvate metabolism - Klebsiella pneumoniae PMK1
KEGG pathway kpx00620
Class: Metabolism > Carbohydrate metabolism

[Modules complete in this genome]
* Phosphate acetyltransferase-acetate kinase pathway, acetyl-CoA => acetate (M00579)
* CAM (Crassulacean acid metabolism), dark (M00168)
* Pyruvate oxidation, pyruvate => acetyl-CoA (M00307)
